CFT073 (PaulineGHG/aucomana): fatty acid salvage
Organism: an organism or community that the file does not name
4 reactions and 9 genes.

1. decanoyl-CoA dehydrogenase (RXN-13615)
   decanoyl-CoA + an oxidized electron-transfer flavoprotein + H+ => (2E)-dec-2-enoyl-CoA + a reduced electron-transfer flavoprotein  (cytosol)
   Genes: c0371

2. Putative crotonase (RXN-13616)
   (2E)-dec-2-enoyl-CoA + H2O => (S)-3-hydroxydecanoyl-CoA  (cytosol)
   Genes: (c5301) or (c5023) or (c4793) or (c2886)

3. (S)-Hydroxydecanoyl-CoA:NAD+ oxidoreductase (RXN-12490)
   (S)-3-hydroxydecanoyl-CoA + NAD+ => 3-oxodecanoyl-CoA + NADH + H+  (cytosol)
   Genes: (c2886) or (c4793) or (c2467)

4. Probable 3-ketoacyl-CoA thiolase (RXN-13617)
   3-oxodecanoyl-CoA + CoA => octanoyl-CoA + acetyl-CoA  (cytosol)
   Genes: (c2767) or (c4792) or (c2887) or (c2886) or (c4793)